Pyrimidine synthesis in Lactobacillus salivarius HO66, ATCC 11741
Subsystem of AGORA 1.03 Lactobacillus salivarius HO66, ATCC 11741, a genome-scale metabolic model of Lactobacillus salivarius HO66, ATCC 11741. It holds 25 reactions and 16 genes.

- 2 ATP + L-glutamine + H2O + Bicarbonate → 2 ADP + Carbamoyl phosphate + L-glutamate(1-) + 2 H+ + phosphate in the cytosol. Carbamoyl-Phosphate Synthase (Glutamine-Hydrolysing) (EC 6.3.5.5), encoded by (525364.3.peg.476 and 525364.3.peg.477) or (525364.3.peg.793 and 525364.3.peg.794).
- L-aspartate(1-) + Carbamoyl phosphate → N-Carbamoyl-L-aspartate + H+ + phosphate in the cytosol. aspartate carbamoyltransferase (EC 2.1.3.2), encoded by 525364.3.peg.479.
- (S)-dihydroorotate + H2O ⇌ N-Carbamoyl-L-aspartate + H+ in the cytosol. Dihydroorotase (EC 3.5.2.3), encoded by 525364.3.peg.478.
- ATP + L-glutamine + H2O + UTP → ADP + CTP + L-glutamate(1-) + 2 H+ + phosphate in the cytosol. CTP Synthase (Glutamine) (EC 6.3.4.2), encoded by 525364.3.peg.395.
- (S)-dihydroorotate + Ubiquinone-8 → Orotate + Ubiquinol-8 in the cytosol. dihydoorotic acid dehydrogenase (quinone8), encoded by 525364.3.peg.475.
- Orotate + 5-Phospho-alpha-D-ribose 1-diphosphate → Orotidine 5-phosphate + Diphosphate in the cytosol. Orotidine-5-phosphate pyrophosphate phosphoribosyltransferase, encoded by 525364.3.peg.796.
- H+ + Orotidine 5-phosphate → CO2 + UMP in the cytosol. Orotidine-5-Phosphate Decarboxylase (EC 4.1.1.23), encoded by 525364.3.peg.795.
- (S)-dihydroorotate + Menaquinone 8 → Menaquinol 8 + Orotate in the cytosol. dihydroorotic acid (menaquinone-8), encoded by 525364.3.peg.475.
- (S)-dihydroorotate + Fumarate → Orotate + Succinate in the cytosol. Fumarate dependent DHORD (EC 1.3.98.1), no gene assigned.
- (S)-dihydroorotate + O2 → Hydrogen peroxide + Orotate in the cytosol. (S)-Dihydroorotateoxygen oxidoreductase (EC 1.3.99.11), encoded by 525364.3.peg.475.
- ATP + Uridine → ADP + H+ + UMP in the cytosol. Uridine Kinase (ATP:Uridine) (EC 2.7.1.213, 2.7.1.48), encoded by 525364.3.peg.780.
- Cytidine + dCTP → CMP + dCDP + H+ in the cytosol. cytidine kinase (dCTP:Cytidine), encoded by 525364.3.peg.780.
- Cytidine + dUTP → CMP + dUDP + H+ in the cytosol. cytidine kinase (dUTP:Cytidine), encoded by 525364.3.peg.780.
- Cytidine + dATP → CMP + dADP + H+ in the cytosol. cytidine kinase (dATP:Cytidine), encoded by 525364.3.peg.780.
- Cytidine + dGTP → CMP + dGDP + H+ in the cytosol. cytidine kinase (dGTP:Cytidine), encoded by 525364.3.peg.780.
- Cytidine + dTTP → CMP + dTDP + H+ in the cytosol. cytidine kinase (dTTP:Cytidine), encoded by 525364.3.peg.780.
- GTP + Uridine → GDP + H+ + UMP in the cytosol. uridine kinase (GTP:Uridine) (EC 2.7.1.48), encoded by 525364.3.peg.780.
- ITP(3-) + Uridine → H+ + IDP(3-) + UMP in the cytosol. Urik3 (EC 2.7.1.48), encoded by 525364.3.peg.780.
- Uridine + UTP → H+ + UDP + UMP in the cytosol. uridine kinase (UTP:Uridine), encoded by 525364.3.peg.780.
- dCTP + Uridine → dCDP + H+ + UMP in the cytosol. uridine kinase (dCTP:Uridine), encoded by 525364.3.peg.780.
- dUTP + Uridine → dUDP + H+ + UMP in the cytosol. uridine kinase (dUTP:Uridine), encoded by 525364.3.peg.780.
- dATP + Uridine → dADP + H+ + UMP in the cytosol. uridine kinase (dATP:Uridine), encoded by 525364.3.peg.780.
- dGTP + Uridine → dGDP + H+ + UMP in the cytosol. uridine kinase (dGTP:Uridine), encoded by 525364.3.peg.780.
- dTTP + Uridine → dTDP + H+ + UMP in the cytosol. uridine kinase (dTTP:Uridine), encoded by 525364.3.peg.780.
- alpha-D-Ribose 5-phosphate + uracil ⇌ H2O + Pseudouridine 5-phosphate in the cytosol. yUMP synthetase, encoded by (525364.3.peg.1645 and 525364.3.peg.614) or (525364.3.peg.484 and 525364.3.peg.790 and 525364.3.peg.898).

Genes: 525364.3.peg.479, 525364.3.peg.476, 525364.3.peg.477, 525364.3.peg.793, 525364.3.peg.794, 525364.3.peg.395, 525364.3.peg.475, 525364.3.peg.478, 525364.3.peg.795, 525364.3.peg.796, 525364.3.peg.780, 525364.3.peg.1645, 525364.3.peg.614, 525364.3.peg.484, 525364.3.peg.790, 525364.3.peg.898